Cardiolipin Biosynthesis CL(14:1(9Z)/14:1(9Z)/14:1(9Z)/16:0) (SMP0096980, PW098003)

Organism: Drosophila melanogaster
Category: Metabolic

Description
Cardiolipin (CL) is an important component of the inner mitochondrial membrane where it constitutes about 20% of the total lipid composition. It is essential for the optimal function of numerous enzymes that are involved in mitochondrial energy metabolism (Wikipedia). Cardiolipin biosynthesis occurs mainly in the mitochondria, but there also exists an alternative synthesis route for CDP-diacylglycerol that takes place in the endoplasmic reticulum. This second route may supplement this pathway. All membrane-localized enzymes are coloured dark green in the image. First, dihydroxyacetone phosphate (or glycerone phosphate) from glycolysis is used by the cytosolic enzyme glycerol-3-phosphate dehydrogenase [NAD(+)] to synthesize sn-glycerol 3-phosphate. Second, the mitochondrial outer membrane enzyme glycerol-3-phosphate acyltransferase esterifies an acyl-group to the sn-1 position of sn-glycerol 3-phosphate to form 1-acyl-sn-glycerol 3-phosphate (lysophosphatidic acid or LPA). Third, the enzyme 1-acyl-sn-glycerol-3-phosphate acyltransferase converts LPA into phosphatidic acid (PA or 1,2-diacyl-sn-glycerol 3-phosphate) by esterifying an acyl-group to the sn-2 position of the glycerol backbone. PA is then transferred to the inner mitochondrial membrane to continue cardiolipin synthesis. Fourth, magnesium-dependent phosphatidate cytidylyltransferase catalyzes the conversion of PA into CDP-diacylglycerol. Fifth, CDP-diacylglycerol--glycerol-3-phosphate 3-phosphatidyltransferase synthesizes phosphatidylglycerophosphate (PGP). Sixth, phosphatidylglycerophosphatase and protein-tyrosine phosphatase dephosphorylates PGP to form phosphatidylglycerol (PG). Last, cardiolipin synthase catalyzes the synthesis of cardiolipin by transferring a phosphatidyl group from a second CDP-diacylglycerol to PG. It requires a divalent metal cation cofactor.

Reactions
1. NADH + Dihydroxyacetone phosphate + Hydrogen Ion => NAD + Glycerol 3-phosphate; catalysed by Glycerol-3-phosphate dehydrogenase [NAD(+)], cytoplasmic (Gpdh)
2. Myristoleoyl-CoA + Glycerol 3-phosphate => Coenzyme A + LPA(14:1(9Z)/0:0); catalysed by BcDNA.GH07066 (mino)
3. Myristoleoyl-CoA + LPA(14:1(9Z)/0:0) => Coenzyme A + PA(14:1(9Z)/14:1(9Z)); catalysed by 1-acyl-sn-glycerol-3-phosphate acyltransferase (Agpat1)
4. Transport: PA(14:1(9Z)/14:1(9Z)) [Mitochondrial Outer Membrane] => PA(14:1(9Z)/14:1(9Z)) [Mitochondrial Inner Membrane]
5. Cytidine triphosphate + PA(14:1(9Z)/14:1(9Z)) => CDP-DG(14:1(9Z)/14:1(9Z)) + Pyrophosphate; catalysed by Phosphatidate cytidylyltransferase (CdsA-RA); EC 2.7.7.41
6. CDP-DG(14:1(9Z)/14:1(9Z)) + Glycerol 3-phosphate => Cytidine monophosphate + PGP(14:1(9Z)/14:1(9Z)); catalysed by CDP-diacylglycerol--glycerol-3-phosphate 3-phosphatidyltransferase (PL D); EC 2.7.8.5
7. Water + PGP(14:1(9Z)/14:1(9Z)) => PG(14:1(9Z)/14:1(9Z)) + Phosphate; catalysed by Phosphatidylglycerophosphatase and protein-tyrosine phosphatase 1 (PTPMT1)
8. PG(14:1(9Z)/14:1(9Z)) + CDP-DG(14:1(9Z)/16:0) => Cytidine monophosphate + CL(14:1(9Z)/14:1(9Z)/14:1(9Z)/16:0); catalysed by Probable cardiolipin synthase (CMP-forming) (CLS)

Linked pathways
Glycolysis via Dihydroxyacetone phosphate

Proteins
Phosphatidate cytidylyltransferase (CdsA-RA, B6IDT4); BcDNA.GH07066 (mino, Q9Y137); 1-acyl-sn-glycerol-3-phosphate acyltransferase (Agpat1, Q9VYJ4); Glycerol-3-phosphate dehydrogenase [NAD(+)], cytoplasmic (Gpdh, Q9VML0); CDP-diacylglycerol--glycerol-3-phosphate 3-phosphatidyltransferase (PL D, Q9VE36); Phosphatidylglycerophosphatase and protein-tyrosine phosphatase 1 (PTPMT1, Q9VCI6); Probable cardiolipin synthase (CMP-forming) (CLS, Q9VBN4)

Metabolites
CDP-DG(14:1(9Z)/14:1(9Z)); CDP-DG(14:1(9Z)/16:0); CL(14:1(9Z)/14:1(9Z)/14:1(9Z)/16:0); Coenzyme A; Cytidine monophosphate; Cytidine triphosphate; Dihydroxyacetone phosphate; Glycerol 3-phosphate; Hydrogen Ion; LPA(14:1(9Z)/0:0); Myristoleoyl-CoA; NAD; NADH; PA(14:1(9Z)/14:1(9Z)); PG(14:1(9Z)/14:1(9Z)); PGP(14:1(9Z)/14:1(9Z)); Phosphate; Pyrophosphate; Water